One subsystem of 43142 (SBRG/Pseudomonas_putida_GEMs), a genome-scale metabolic model of an organism or community that the file does not name: 3 reactions and 4 genes.
The model file names no subsystems; reactions are grouped by the subsystem or pathway that their identifiers have in BiGG, VMH, KEGG or MetaCyc, so a group may be only a fragment of its pathway.

reaction | equation | compartment | EC | gene rule | PMID
cellulose synthase UDP forming | H2O [cytosol] + 4 UDPglucose [cytosol] -> Cellulose (n=4 repeating units) [compartment p] + 4 H+ [cytosol] + 4 UDP [cytosol] | several | 2.4.1.12 | 12633_02138 or 12633_02140 | -
Endo 1 4 D glucanase cellolose | Cellulose (n=4 repeating units) + H2O -> 2 Cellobiose | compartment p | 3.2.1.4 | bcsZ [PP_2637] | -
beta glucosidase periplasmic | Cellobiose + H2O -> 2 D-Glucose | compartment p | 3.2.1.21 | PP_1403 | -

Subsystem: Cell Envelope Biosynthesis, Cellulose Metabolism